One subsystem of bin_003 (David-Lee86/min-com-choc), a genome-scale metabolic model of an organism or community that the file does not name: 29 reactions and 14 genes.

1. acetoacetyl-[acyl-carrier protein] reductase
   an acetoacetyl-[acp] + NADPH + H+ -> a (3R)-3-hydroxybutanoyl-[acp] + NADP+  (cytosol)
   Genes: (bin_003_contig5_104292_105038_+) or (bin_003_contig12_272875_273606_-) or (bin_003_contig12_131584_132330_-) or (bin_003_contig12_222322_223056_-)

2. (3R)-3-hydroxybutanoyl-[acyl-carrier-protein] hydratase
   a (3R)-3-hydroxybutanoyl-[acp] -> H2O + a (2E)-but-2-enoyl-[acp]  (cytosol)
   Genes: (bin_003_contig4_175200_175655_+) or (bin_003_contig12_333472_333990_+)

3. crotonyl-[acyl-carrier protein] reductase (NADP)
   a (2E)-but-2-enoyl-[acp] + NADPH + H+ -> a butanoyl-[acp] + NADP+  (cytosol)
   Genes: bin_003_contig3_29324_30112_+

4. 3-oxo-hexanoyl-[acyl-carrier protein] synthase
   a butanoyl-[acp] + a malonyl-[acp] + H+ -> a 3-oxohexanoyl-[acp] + CO2 + a soluble [acyl-carrier protein]  (cytosol)
   Genes: (bin_003_contig12_224016_224969_-) or (bin_003_contig12_274069_275226_-) or (bin_003_contig12_271643_272878_-) or (bin_003_contig12_220605_221846_-) or (bin_003_contig1_281872_283092_+) or (bin_003_contig6_24765_26027_+)

5. 3-hydroxyhexanoyl-[acyl-carrier protein] reductase
   a 3-oxohexanoyl-[acp] + NADPH + H+ -> a (3R)-3-hydroxyhexanoyl-[acp] + NADP+  (cytosol)
   Genes: (bin_003_contig5_104292_105038_+) or (bin_003_contig12_272875_273606_-) or (bin_003_contig12_131584_132330_-) or (bin_003_contig12_222322_223056_-)

6. (3R)-3-Hydroxybutanoyl-[acyl-carrier-protein] hydro-lyase
   a (3R)-3-hydroxyhexanoyl-[acp] -> a (2E)-hex-2-enoyl-[acp] + H2O  (cytosol)
   Genes: (bin_003_contig4_175200_175655_+) or (bin_003_contig12_333472_333990_+)

7. trans hex-2-enoyl-[acp] reductase
   a (2E)-hex-2-enoyl-[acp] + NADPH + H+ -> a hexanoyl-[acp] + NADP+  (cytosol)
   Genes: bin_003_contig3_29324_30112_+

8. 3-oxo-octanoyl-[acyl-carrier protein] synthase
   a hexanoyl-[acp] + a malonyl-[acp] + H+ -> a 3-oxooctanoyl-[acp] + CO2 + a soluble [acyl-carrier protein]  (cytosol)
   Genes: (bin_003_contig12_224016_224969_-) or (bin_003_contig12_274069_275226_-) or (bin_003_contig12_271643_272878_-) or (bin_003_contig12_220605_221846_-) or (bin_003_contig1_281872_283092_+) or (bin_003_contig6_24765_26027_+)

9. 3-oxo-octanoyl-[acyl-carrier protein] reductase
   a 3-oxooctanoyl-[acp] + NADPH + H+ -> a (3R)-3-hydroxyoctanoyl-[acp] + NADP+  (cytosol)
   Genes: (bin_003_contig5_104292_105038_+) or (bin_003_contig12_272875_273606_-) or (bin_003_contig12_131584_132330_-) or (bin_003_contig12_222322_223056_-)

10. (3R)-3-hydroxyoctanoyl-[acyl-carrier protein] hydro-lyase (oct-2-enoyl-[acyl-carrier protein]-forming)
   a (3R)-3-hydroxyoctanoyl-[acp] -> a (2E)-oct-2-enoyl-[acp] + H2O  (cytosol)
   Genes: (bin_003_contig4_175200_175655_+) or (bin_003_contig12_333472_333990_+)

11. trans oct-2-enoyl-[acyl-carrier protein] reductase
   a (2E)-oct-2-enoyl-[acp] + NADPH + H+ -> an octanoyl-[acp] + NADP+  (cytosol)
   Genes: bin_003_contig3_29324_30112_+

12. 3-oxo-decanoyl-[acyl-carrier protein] synthase
   an octanoyl-[acp] + a malonyl-[acp] + H+ -> a 3-oxodecanoyl-[acp] + CO2 + a soluble [acyl-carrier protein]  (cytosol)
   Genes: (bin_003_contig12_224016_224969_-) or (bin_003_contig12_274069_275226_-) or (bin_003_contig12_271643_272878_-) or (bin_003_contig12_220605_221846_-) or (bin_003_contig1_281872_283092_+) or (bin_003_contig6_24765_26027_+)

13. 3-oxo-decanoyl-[acyl-carrier protein] reductase
   a 3-oxodecanoyl-[acp] + NADPH + H+ -> a (3R)-3-hydroxydecanoyl-[acp] + NADP+  (cytosol)
   Genes: (bin_003_contig5_104292_105038_+) or (bin_003_contig12_272875_273606_-) or (bin_003_contig12_131584_132330_-) or (bin_003_contig12_222322_223056_-)

14. (3R)-3-hydroxydecanoyl-[acyl-carrier protein] hydro-lyase
   a (3R)-3-hydroxydecanoyl-[acp] -> a (2E)-dec-2-enoyl-[acp] + H2O  (cytosol)
   Genes: (bin_003_contig4_175200_175655_+) or (bin_003_contig12_333472_333990_+)

15. trans-Δ2-decenoyl-[acp]reductase
   a (2E)-dec-2-enoyl-[acp] + NADPH + H+ -> a decanoyl-[acp] + NADP+  (cytosol)
   Genes: bin_003_contig3_29324_30112_+

16. 3-oxo-dodecanoyl-[acyl-carrier protein] synthase
   a decanoyl-[acp] + a malonyl-[acp] + H+ -> a 3-oxododecanoyl-[acp] + CO2 + a soluble [acyl-carrier protein]  (cytosol)
   Genes: (bin_003_contig12_224016_224969_-) or (bin_003_contig12_274069_275226_-) or (bin_003_contig12_271643_272878_-) or (bin_003_contig12_220605_221846_-) or (bin_003_contig1_281872_283092_+) or (bin_003_contig6_24765_26027_+)

17. 3-oxo-dodecanoyl-[acyl-carrier protein] reductase
   a 3-oxododecanoyl-[acp] + NADPH + H+ -> a (3R)-3-hydroxydodecanoyl-[acp] + NADP+  (cytosol)
   Genes: (bin_003_contig5_104292_105038_+) or (bin_003_contig12_272875_273606_-) or (bin_003_contig12_131584_132330_-) or (bin_003_contig12_222322_223056_-)

18. (3R)-3-Hydroxybutanoyl-[acyl-carrier-protein] hydro-lyase
   a (3R)-3-hydroxydodecanoyl-[acp] -> a (2E)-dodec-2-enoyl-[acp] + H2O  (cytosol)
   Genes: (bin_003_contig4_175200_175655_+) or (bin_003_contig12_333472_333990_+)

19. trans dodec-2-enoyl-[acyl-carrier protein] reductase
   a (2E)-dodec-2-enoyl-[acp] + NADPH + H+ -> a dodecanoyl-[acp] + NADP+  (cytosol)
   Genes: bin_003_contig3_29324_30112_+

20. 3-oxoacyl-[acyl-carrier-protein] synthase
   a dodecanoyl-[acp] + a malonyl-[acp] + H+ -> a 3-oxotetradecanoyl-[acp] + CO2 + a soluble [acyl-carrier protein]  (cytosol)
   Genes: (bin_003_contig12_224016_224969_-) or (bin_003_contig12_274069_275226_-) or (bin_003_contig12_271643_272878_-) or (bin_003_contig12_220605_221846_-) or (bin_003_contig1_281872_283092_+) or (bin_003_contig6_24765_26027_+)

21. 3-oxo-meristoyl-[acyl-carrier protein] reductase
   a 3-oxotetradecanoyl-[acp] + NADPH + H+ -> a (3R)-3-hydroxytetradecanoyl-[acp] + NADP+  (cytosol)
   Genes: (bin_003_contig5_104292_105038_+) or (bin_003_contig12_272875_273606_-) or (bin_003_contig12_131584_132330_-) or (bin_003_contig12_222322_223056_-)

22. (3R)-3-Hydroxypalmitoyl-[acyl-carrier-protein] hydro-lyase
   a (3R)-3-hydroxytetradecanoyl-[acp] -> a (2E)-tetradec-2-enoyl-[acp] + H2O  (cytosol)
   Genes: (bin_003_contig4_175200_175655_+) or (bin_003_contig12_333472_333990_+)

23. trans tetradec-2-enoyl-[acyl-carrier-protein] reductase
   a (2E)-tetradec-2-enoyl-[acp] + NADPH + H+ -> a myristoyl-[acp] + NADP+  (cytosol)
   Genes: bin_003_contig3_29324_30112_+

24. 3-oxo-palmitoyl-[acyl-carrier protein] synthase
   a myristoyl-[acp] + a malonyl-[acp] + H+ -> a 3-oxohexadecanoyl-[acp] + CO2 + a soluble [acyl-carrier protein]  (cytosol)
   Genes: (bin_003_contig12_224016_224969_-) or (bin_003_contig12_274069_275226_-) or (bin_003_contig12_271643_272878_-) or (bin_003_contig12_220605_221846_-) or (bin_003_contig1_281872_283092_+) or (bin_003_contig6_24765_26027_+)

25. 3-oxo-palmitoyl-[acyl-carrier protein] reductase
   a 3-oxohexadecanoyl-[acp] + NADPH + H+ -> a (3R)-3-hydroxyhexadecanoyl-[acp] + NADP+  (cytosol)
   Genes: (bin_003_contig5_104292_105038_+) or (bin_003_contig12_272875_273606_-) or (bin_003_contig12_131584_132330_-) or (bin_003_contig12_222322_223056_-)

26. (3R)-3-hydroxypalmitoyl-[acyl-carrier protein] hydro-lyase (hexadec-2-enoyl-[acyl-carrier protein]-forming)
   a (3R)-3-hydroxyhexadecanoyl-[acp] -> H2O + a (2E)-hexadec-2-enoyl-[acp]  (cytosol)
   Genes: (bin_003_contig4_175200_175655_+) or (bin_003_contig12_333472_333990_+)

27. trans hexadecenoyl-[acp] reductase (NADPH, B-specific)
   a (2E)-hexadec-2-enoyl-[acp] + NADPH + H+ -> a palmitoyl-[acp] + NADP+  (cytosol)
   Genes: bin_003_contig3_29324_30112_+

28. fatty-acyl-ACP hydrolase
   a palmitoyl-[acp] + H2O -> palmitate + a soluble [acyl-carrier protein] + H+  (cytosol)

29. Palmitate:CoA ligase (AMP-forming)
   palmitate + CoA + ATP -> palmitoyl-CoA + diphosphate + AMP  (cytosol)
   Genes: bin_003_contig3_135232_136971_-

Genes: bin_003_contig12_224016_224969_-, bin_003_contig12_274069_275226_-, bin_003_contig12_271643_272878_-, bin_003_contig12_220605_221846_-, bin_003_contig1_281872_283092_+, bin_003_contig6_24765_26027_+, bin_003_contig3_29324_30112_+, bin_003_contig3_135232_136971_-, bin_003_contig4_175200_175655_+, bin_003_contig12_333472_333990_+, bin_003_contig5_104292_105038_+, bin_003_contig12_272875_273606_-, bin_003_contig12_131584_132330_-, bin_003_contig12_222322_223056_-

Subsystem: PWY-8279